Exchange and demand reactions in an organism or community that the file does not name
Subsystem of GCA_001729785.1 (dienerlab/2026_strain_course), a genome-scale metabolic model of an organism or community that the file does not name. It holds 200 reactions.

Boundary reactions, extracellular space, both ways: TRHL; Phosphate; L-Glutamate; D-Glucose; Heme; Mn2+; Zn2+; L-Lysine; L-Aspartate; Sulfate; L-Arginine; L-Glutamine; Ornithine; Urea; Glycerol-3-phosphate; Choline; D-Ribose; L-Leucine; Galactose; Putrescine; L-Histidine; L-Proline; Co2+; Xylose; L-Valine; L-Threonine; Maltose; Nitrate; L-Arabinose; Ni2+; Spermidine; Thiamin; L-Isoleucine; fe3; H+; Uracil; Cytidine; Thymidine; XAN; Guanosine; L-Malate; Na+; Citrate; L-Alanine; L-Methionine; L-Tyrosine; L-Serine; PAN; Inosine; Adenosine; NH3; Pyruvate; N-Acetyl-D-glucosamine; Acetate; 2-Oxoglutarate; D-Alanine; L-Asparagine; Ca2+; CELB; Cu2+; Fe2+; D-Fructose; Fumarate; GLUM; GLCN; Glycerol; Glycine; K+; LACT; L-Lactate; D-Mannose; Melibiose; D-Mannitol; Molybdate; Nitrite; Melitose; L-Rhamnose; Succinate; Sucrose; L-Tryptophan; L-Fucose; Cl-; D-Lactate; ddca; Myristic acid; Palmitate; ocdca; octadecenoate; Mg; S-Adenosyl-L-methionine; D-Arabinose; CoA; Nicotinamide; 4-Hydroxybenzoate; Menaquinone 7; Stachyose; H2O; CO2; O2; Acetaldehyde; Ethanol; Formaldehyde; H2S; H2; indol; Nitrous oxide; Methanol; Formate; Oxalate; Pyridoxal; Riboflavin; Neu5Ac; Folate.
Boundary reactions, extracellular space, leaves the system: Taurine; H2S2O3; BET; Vitamin B12; Ferrichrome; L-Cysteine; L-Phenylalanine; Glycolate; Arsenite; Cd2+; GABA; D-Glucarate; L-Inositol; Amylotriose; Propionate; Puromycin; Salicin; Sorbitol; D-Serine; D-Galacturonate; Xanthosine; 2-keto-3-deoxygluconate; L-Ascorbate; Carnitine; gamma-butyrobetaine; Decanoate; tetradecenoate; hexadecenoate; Hexanoate; octanoate; D-Galactonate; H2O2; Hg2+; L-Idonate; Maltotetraose; Pb; 4-Hydroxyphenylacetate; Maltoheptaose; Maltodextrin; Benzoate; Xylitol; Itaconate; Agmatine; NADP; mql7; methymenaquinol 7; methylmenaquinone 7; Arsenate; Clavulanate; Deoxycholate; beta-Lactose; Lacto-N-biose; Maltotridecaose-e0; Maltooctaose-e0; Maltohexaose-e0; Maltoundecaose-e0; starch (n=27, 3xalpha1-6, 23xalpha1-4)-e0; starch (n=19, 3xalpha1-6, 15xalpha1-4)-e0; N-Acetyl-D-chondrosamine; 6-deoxy-6-sulfo-D-glucopyranose; (S)-2,3-Dihydroxypropane-1-sulfonate-e0; Cellulose-e0; Xylan-b-1-4-e0; Glycogen; 5-Methylthio-D-ribose; (R)-1,2-Propanediol; 1,2-Propanediol; HCN; DMSO; Methyl sulfide; D-Glyceraldehyde; NO; Propanal; (CH3)3NO; MTTL; Methane; CO; N2; hn; n-Butanol; Acetone; 1,3-Propanediol; Skatole; Ribitol; NAD.
Boundary reactions, cytosol, leaves the system: p-Cresol; Biomass.